Path2Models BMID000000142747: Tyrosine metabolism
Organism: Leptospira interrogans serogroup Icterohaemorrhagiae serovar Lai (strain IPAV)
4 reactions and 3 genes.
The model assigns no subsystems; reactions are grouped by the KEGG pathway of their KEGG reaction, so a group may be only a fragment of its pathway. Arrows are two-way because the pipeline did not curate directions.

- 3,4-dihydroxyphenylethyleneglycol + NAD(+) <=> H(+) + NADH(2-) + 3,4-dihydroxymandelaldehyde in the intracellular. 3,4-dihydroxyphenylethyleneglycol:NAD+ oxidoreductase (EC 1.1.1.1), encoded by LIF_A2688.
- 2-oxoglutarate + L-tyrosine zwitterion <=> 3-(4-hydroxyphenyl)pyruvate + L-glutamate in the intracellular. L-tyrosine:2-oxoglutarate aminotransferase (EC 2.6.1.1, 2.6.1.5, 2.6.1.57, 2.6.1.9), encoded by LIF_A1730 or LIF_A0957.
- H(+) + H2O + dioxygen + L-tyrosine zwitterion <=> H(+) + NH4(+) + 3-(4-hydroxyphenyl)pyruvate + hydrogen peroxide in the intracellular. L-Tyrosine:oxygen oxidoreductase (deaminating) (EC 1.4.3.2), encoded by LIF_A0957 or LIF_A1730.
- pyruvate + L-tyrosine zwitterion <=> 3-(4-hydroxyphenyl)pyruvate + L-alanine zwitterion in the intracellular. L-tyrosine:pyruvate aminotransferase (EC 2.6.1.58), encoded by LIF_A0957 or LIF_A1730.